SRR9220459.asm1 (Gibbons-Lab/2021_microbiome_course_data): Methylglyoxal Metabolism
Organism: an organism or community that the file does not name
5 reactions and 6 genes.
The model file names no subsystems; reactions are grouped by the subsystem or pathway that their identifiers have in BiGG, VMH, KEGG or MetaCyc, so a group may be only a fragment of its pathway.

reaction | equation | compartment | EC | gene rule | PMID
Aminoacetone:oxygen oxidoreductase(deaminating)(flavin-containing) | Aminoacetone + H2O + O2 => Hydrogen peroxide + Methylglyoxal + Ammonium | cytosol | 1.4.3.21, 1.4.3.4, 1.4.3.6 | - | -
Aldose reductase (methylglyoxal) | H+ + Methylglyoxal + NADPH => Acetol cytosol + NADP+ | cytosol | 1.1.1.- | k141_100_43 or k141_184_4 or k141_304_14 or k141_422_66 | -
D-Lactaldehyde:NAD+ 1-oxidoreductase | H+ + Methylglyoxal + NADH => D-Lactaldehyde + NAD+ | cytosol | 1.1.1.78, 1.1.1.79 | k141_304_14 or k141_422_66 | -
Lacaldehyde reductase (R-propane-1,2-diol forming) | H+ + D-Lactaldehyde + NADH <=> (R)-Propane-1,2-diol + NAD+ | cytosol | 1.1.1.77 | k141_300_33 or k141_422_66 | -
Methylglyoxal synthase | Dihydroxyacetone phosphate => Methylglyoxal + Phosphate | cytosol | 4.2.3.3 | k141_411_12 (can also be spontaneous) | -